# Degradation of flavonoids - Flavobacterium psychrophilum Z2
KEGG pathway fpsz00946
Organism: Flavobacterium psychrophilum Z2 (Prokaryotes > Bacteria > Bacteroidota > Flavobacterium)
The steps and any description are KEGG's general ones. This genome's genes are matched to them by orthology.
Class: Metabolism > Biosynthesis of other secondary metabolites

Flavonoids are polyphenolic compounds with the C6-C3-C6 skeleton structure. Natural flavonoids, including their O-glycoside and C-glycoside forms, are synthesized as plant secondary metabolites and thus ubiquitously found in foods of plant origin. Because of the potential health benefits of dietary flavonoids, there has been much interest in characterizing the involvement of gut microbiome and identifying key metabolites and their interactions. For example, equol metabolized from soy products is known to have estrogenic activity.

Reactions:
  Daidzin => Daidzein. Daidzin + H2O <=> Daidzein + beta-D-Glucose (R13051, EC 3.2.1.21). Catalysed by beta-glucosidase: AMR72_02960, AMR72_12465, AMR72_11275, AMR72_04025, AMR72_08460, AMR72_08465; beta-glucosidase: AMR72_05745.
  Genistin => Genistein. Genistin + H2O <=> Genistein + beta-D-Glucose (R13052, EC 3.2.1.21). Catalysed by beta-glucosidase: AMR72_02960, AMR72_12465, AMR72_11275, AMR72_04025, AMR72_08460, AMR72_08465; beta-glucosidase: AMR72_05745.
  Isoquercitrin => Quercetin. Isoquercitrin + H2O <=> Quercetin + beta-D-Glucose (R13065, EC 3.2.1.21). Catalysed by beta-glucosidase: AMR72_02960, AMR72_12465, AMR72_11275, AMR72_04025, AMR72_08460, AMR72_08465; beta-glucosidase: AMR72_05745.
  Naringenin 7-O-beta-D-glucoside => Naringenin. Naringenin 7-O-beta-D-glucoside + H2O <=> Naringenin + beta-D-Glucose (R13081, EC 3.2.1.21). Catalysed by beta-glucosidase: AMR72_02960, AMR72_12465, AMR72_11275, AMR72_04025, AMR72_08460, AMR72_08465; beta-glucosidase: AMR72_05745.
